Glycolysis / Gluconeogenesis in Gardnerella vaginalis JCP8070
Subsystem of 1261065.4 (emmamglass/Gardnerella_Pangenome), a genome-scale metabolic model of Gardnerella vaginalis JCP8070. It holds 19 reactions and 25 genes.
The model file names no subsystems; reactions are grouped by the subsystem or pathway that their identifiers have in BiGG, VMH, KEGG or MetaCyc, so a group may be only a fragment of its pathway.
Gene identifiers with a prefix, such as gvg:HMPREF0421_20056, appear to be sequence matches in KEGG and can belong to other species.

1. 1,6-Diphosphofructose aldolase (rxn38097_c), EC 4.1.2.13
   1,6-di-O-phosphonato-beta-D-fructofuranose <=> Glycerone-phosphate + Glyceraldehyde3-phosphate  (cytosol)
   Genes: gvg:HMPREF0421_20056

2. Triosephosphate Isomerase (rxn33035_c), EC 5.3.1.1
   Glyceraldehyde3-phosphate <=> Glycerone-phosphate  (cytosol)
   Genes: gvg:HMPREF0421_20768

3. 3-phosphoglyceraldehyde dehydrogenase (rxn38113_c), EC 1.2.1.12, 1.2.1.59
   NAD + Phosphate + Glyceraldehyde3-phosphate <=> 1,3-Bisphospho-D-glycerate + NADH + H+  (cytosol)
   Genes: gvg:HMPREF0421_21168

4. 3-PGK (rxn38257_c), EC 2.7.2.3
   ATP + 3-Phosphoglycerate <=> ADP + 1,3-Bisphospho-D-glycerate  (cytosol)
   Genes: dsd:GD606_04755 or gvg:HMPREF0421_20767

5. (S)-Lactate:NAD+ oxidoreductase (rxn34240_c), EC 1.1.1.27
   L-Lactate + NAD <=> NADH + Pyruvate + H+  (cytosol)
   Genes: gva:HMPREF0424_0663 or gvg:HMPREF0421_20527

6. ATP:pyruvate 2-O-phosphotransferase (rxn35242_c), EC 2.7.1.40
   ADP + Phosphoenolpyruvate + H+ <=> ATP + Pyruvate  (cytosol)
   Genes: gvg:HMPREF0421_20976

7. pyruvate dehydrogenase E1 component alpha subunit (rxn31361_c), EC 1.2.4.1, 2.2.1.6, 4.1.1.1
   Pyruvate + TPP + H+ => CO2 + 2-Hydroxyethyl-ThPP  (cytosol)
   Genes: gvg:HMPREF0421_20896

8. 2-Phospho-D-glycerate 2,3-phosphomutase (rxn35234_c), EC 5.4.2.1, 5.4.2.11, 5.4.2.12
   3-Phosphoglycerate <=> 2-Phospho-D-glycerate  (cytosol)
   Genes: gvg:HMPREF0421_20538 or kbs:EPA93_10980 or bths:CNY62_11350 or bcho:BcFMB_06125 or mib:UY43_C0001G0586

9. 14-3-2-protein (rxn37953_c), EC 4.2.1.11
   2-Phospho-D-glycerate <=> H2O + Phosphoenolpyruvate  (cytosol)
   Genes: gvg:HMPREF0421_20718

10. Polyphosphate:D-glucose 6-phosphotransferase (rxn06120_c), EC 2.7.1.63
   beta-D-Glucose => beta-D-Glucose 6-phosphate  (cytosol)
   Genes: gvg:HMPREF0421_20797

11. Glucose-6-Phosphate Isomerase (rxn34220_c), EC 5.1.3.15, 5.3.1.9
   D-glucose-6-phosphate <=> beta-D-Glucose 6-phosphate  (cytosol)
   Genes: gvh:HMPREF9231_0314

12. Glucose-6-Phosphate Isomerase (rxn33486_c), EC 5.3.1.9
   beta-D-Glucose 6-phosphate <=> D-fructose-6-phosphate  (cytosol)
   Genes: gvh:HMPREF9231_0314

13. Glucokinase (rxn33404_c), EC 2.7.1.1, 2.7.1.2
   ATP + beta-D-Glucose <=> ADP + H+ + beta-D-Glucose 6-phosphate  (cytosol)
   Genes: gvg:HMPREF0421_20174 or gvg:HMPREF0421_20897 or pmo:Pmob_0855

14. Phosphoglucomutase (rxn33867_c), EC 5.4.2.2, 5.4.2.5
   Glucose-1-phosphate <=> D-glucose-6-phosphate  (cytosol)
   Genes: gva:HMPREF0424_0298 or stur:STURON_00823

15. ALCOHOL-DEHYDROG-RXN (rxn38034_c), EC 1.1.1.1, 1.1.1.71
   Ethanol + NAD <=> Acetaldehyde + NADH + H+  (cytosol)
   Genes: gvg:HMPREF0421_20841 or gvg:HMPREF0421_21285

16. Alpha-D-Glucose-1-Phosphate Phosphohydrolase (rxn15095_c), EC 3.1.3.10
   H2O + Glucose-1-phosphate => Phosphate + ALPHA-D-GLUCOSE  (cytosol)
   Genes: gvh:HMPREF9231_1023

17. Polyphosphate:D-glucose 6-phosphotransferase (rxn15314_c), EC 2.7.1.63
   ALPHA-D-GLUCOSE => 6-O-phosphonato-alpha-D-glucopyranose  (cytosol)
   Genes: gvg:HMPREF0421_20797

18. RXN-6182 (rxn38399_c), EC 5.3.1.9
   6-O-phosphonato-alpha-D-glucopyranose <=> 6-O-phosphonato-beta-D-fructofuranose  (cytosol)
   Genes: gvh:HMPREF9231_0314

19. ATP:alpha-D-glucose 6-phosphotransferase (rxn38359_c), EC 2.7.1.1, 2.7.1.2
   ATP + ALPHA-D-GLUCOSE <=> ADP + H+ + 6-O-phosphonato-alpha-D-glucopyranose  (cytosol)
   Genes: gvg:HMPREF0421_20174 or gvg:HMPREF0421_20897 or pmo:Pmob_0855

Genes: gvg:HMPREF0421_20976, gvh:HMPREF9231_0314, gvg:HMPREF0421_20056, gva:HMPREF0424_0663, gvg:HMPREF0421_20527, gvg:HMPREF0421_20538, kbs:EPA93_10980, bths:CNY62_11350, bcho:BcFMB_06125, mib:UY43_C0001G0586, gvg:HMPREF0421_20797, gvg:HMPREF0421_20174, gvg:HMPREF0421_20897, pmo:Pmob_0855, gva:HMPREF0424_0298, stur:STURON_00823, gvg:HMPREF0421_21168, dsd:GD606_04755, gvg:HMPREF0421_20767, gvg:HMPREF0421_20841, gvg:HMPREF0421_21285, gvg:HMPREF0421_20768, gvg:HMPREF0421_20718, gvg:HMPREF0421_20896, gvh:HMPREF9231_1023